One subsystem of 1947196.0 (lanl/friendlyNets), a genome-scale metabolic model of Prevotella sp. UBA6836: 12 reactions and 9 genes.
The model file names no subsystems; reactions are grouped by the subsystem or pathway that their identifiers have in BiGG, VMH, KEGG or MetaCyc, so a group may be only a fragment of its pathway.

1. GTP 8,9-hydrolase, EC 3.5.4.16
   H2O + GTP -> Formamidopyrimidine nucleoside triphosphate  (cytosol)
   Genes: MCX4292461.1

2. formamidopyrimidine nucleoside triphosphate amidohydrolase, EC 3.5.4.16
   Formamidopyrimidine nucleoside triphosphate + H2O <-> 2,5-Diaminopyrimidine nucleoside triphosphate + Formate + H+  (cytosol)
   Genes: MCX4292461.1

3. 2,5-Diaminopyrimidine nucleoside triphosphate mutase, EC 3.5.4.16
   2,5-Diaminopyrimidine nucleoside triphosphate <-> 2,5-Diamino-6-(5'-triphosphoryl-3',4'-trihydroxy-2'-oxopentyl)- amino-4-oxopyrimidine  (cytosol)
   Genes: MCX4292461.1

4. 2-Amino-4-hydroxy-6-(erythro-1,2,3-trihydroxypropyl) dihydropteridine triphosphate hydrolase, EC 3.5.4.16
   2,5-Diamino-6-(5'-triphosphoryl-3',4'-trihydroxy-2'-oxopentyl)- amino-4-oxopyrimidine -> 7,8-Dihydroneopterin 3'-triphosphate + H2O  (cytosol)
   Genes: MCX4292662.1 or MCX4292461.1

5. 2-Amino-4-hydroxy-6-(erythro-1,2,3-trihydroxypropyl) dihydropteridine triphosphate phosphohydrolase (alkaline optimum), EC 3.1.3.1
   3 H2O + 7,8-Dihydroneopterin 3'-triphosphate -> 3 Phosphate + 3 H+ + Dihydroneopterin  (cytosol)
   Genes: MCX4294837.1 or MCX4293322.1

6. 2-amino-4-hydroxy-6-(D-erythro-1,2,3-trihydroxypropyl)-7,8-dihydropteridine glycolaldehyde-lyase, EC 4.1.2.25
   Dihydroneopterin <-> Glycolaldehyde + 6-hydroxymethyl dihydropterin  (cytosol)
   Genes: MCX4292499.1

7. ATP:2-amino-4-hydroxy-6-hydroxymethyl-7,8-dihydropteridine 6'-pyrophosphotransferase, EC 2.7.6.3
   ATP + 6-hydroxymethyl dihydropterin -> AMP + H+ + 2-Amino-4-hydroxy-6-hydroxymethyl-7-8-dihydropteridinediphosphate  (cytosol)
   Genes: MCX4292477.1

8. 2-amino-4-hydroxy-6-hydroxymethyl-7,8-dihydropteridine-diphosphate:4-aminobenzoate 2-amino-4-hydroxydihydropteridine-6-methenyltransferase, EC 2.5.1.15
   ABEE + 2-Amino-4-hydroxy-6-hydroxymethyl-7-8-dihydropteridinediphosphate -> PPi + H+ + Dihydropteroate  (cytosol)
   Genes: MCX4292477.1 or MCX4293749.1

9. 2-amino-4-hydroxy-6-hydroxymethyl-7,8-dihydropteridine:4-aminobenzoate 2-amino-4-hydroxydihydropteridine-6-methenyltransferase, EC 2.5.1.15
   ABEE + 6-hydroxymethyl dihydropterin <-> H2O + Dihydropteroate  (cytosol)
   Genes: MCX4292477.1 or MCX4293749.1

10. 7,8-dihydropteroate:L-glutamate ligase (ADP-forming), EC 6.3.2.12, 6.3.2.17
   ATP + L-Glutamate + Dihydropteroate -> ADP + Phosphate + H+ + Dihydrofolate  (cytosol)
   Genes: MCX4293184.1 and MCX4293184.1

11. Tetrahydrofolate:L-glutamate gamma-ligase (ADP-forming), EC 6.3.2.17
   ATP + L-Glutamate + Tetrahydrofolate -> THF-L-glutamate + ADP + Phosphate + H+  (cytosol)
   Genes: MCX4293184.1

12. 7-aminomethyl-7-carbaguanine:NADP+ oxidoreductase, EC 1.7.1.13
   Base Q + 2 NADP <-> 7-Cyano-7-deazaguanine + 2 NADPH + 3 H+  (cytosol)
   Genes: MCX4293371.1

Subsystem: Folate biosynthesis